HepG2_ecModel_batch_MEM (SysBioChalmers/EnzymeConstrained_humanModels): Reactions with no subsystem (part 9 of 13)
Organism: an organism or community that the file does not name
3167 reactions and 1609 genes.

reaction | equation | compartment | EC | gene rule | PMID
arm_HMR_0596: (arm) | H2O + phosphatidate-LD-TAG pool → pmet_HMR_0596 | cytosol | - | PPAP2A [PLPP1] or LPIN2 or LPPR2 [PLPPR2] or LPIN3 or LPIN1 or PPAPDC1B [PLPP5] or PPAP2B [PLPP3] | -
arm_HMR_5254: (arm) | H2O + PC-LD pool → pmet_HMR_5254 | lysosome | - | PLA2G4C or PLA2G12A or PLA2G12B or JMJD7-PLA2G4B or PLA2G1B or PLA2G16 or PLA2G6 or PLA2G2A | -
arm_HMR_7599: (arm) | 1-alkyl-2-acylglycerol + CDP-ethanolamine → pmet_HMR_7599 | cytosol | - | CEPT1 or EPT1 [SELENOI] | -
arm_HMR_0448: (arm) | ATP + glycerol → pmet_HMR_0448 | mitochondria | - | GK5 or GK | -
arm_HMR_0450: (arm) | ATP + glycerol → pmet_HMR_0450 | cytosol | - | GK5 or GK | -
arm_HMR_0468: (arm) | 1,2-diacylglycerol-bile-PC pool + CDP-choline + H+ → pmet_HMR_0468 | cytosol | - | CHPT1 or CEPT1 | -
arm_HMR_0479: (arm) | DHAP + H+ + NADH → pmet_HMR_0479 | cytosol | - | GPD1L or GPD1 | -
arm_HMR_0481: (arm) | DHAP + H+ + NADH → pmet_HMR_0481 | peroxisome | - | GPD1L or GPD1 | -
arm_HMR_0579: (arm) | acyl-CoA-CL pool + sn-glycerol-3-phosphate → pmet_HMR_0579 | mitochondria | - | GPAM or AGPAT9 [GPAT3] or AGPAT6 [GPAT4] | -
arm_HMR_0580: (arm) | 1-acylglycerol-3P-CL pool + acyl-CoA-CL pool → pmet_HMR_0580 | mitochondria | - | ABHD5 or AGPAT5 or AGPAT3 or AGPAT2 or LCLAT1 or AGPAT1 | -
arm_HMR_0581: (arm) | CTP + phosphatidate-CL pool → pmet_HMR_0581 | mitochondria | - | CDS2 or CDS1 | -
arm_HMR_0589: (arm) | 1-acylglycerol-3P-LD-PC pool + acyl-CoA-LD-PC pool → pmet_HMR_0589 | cytosol | - | ABHD5 or AGPAT5 or AGPAT3 or AGPAT2 or LCLAT1 or AGPAT1 | -
arm_HMR_0590: (arm) | 1-acylglycerol-3P-LD-PE pool + acyl-CoA-LD-PE pool → pmet_HMR_0590 | cytosol | - | ABHD5 or AGPAT5 or AGPAT3 or AGPAT2 or LCLAT1 or AGPAT1 | -
arm_HMR_0591: (arm) | 1-acylglycerol-3P-LD-PS pool + acyl-CoA-LD-PS pool → pmet_HMR_0591 | cytosol | - | ABHD5 or AGPAT5 or AGPAT3 or AGPAT2 or LCLAT1 or AGPAT1 | -
arm_HMR_0592: (arm) | 1-acylglycerol-3P-LD-PI pool + acyl-CoA-LD-PI pool → pmet_HMR_0592 | cytosol | - | ABHD5 or AGPAT5 or AGPAT3 or AGPAT2 or LCLAT1 or AGPAT1 | -
arm_HMR_0593: (arm) | 1-acylglycerol-3P-LD-SM pool + acyl-CoA-LD-SM pool → pmet_HMR_0593 | cytosol | - | ABHD5 or AGPAT5 or AGPAT3 or AGPAT2 or LCLAT1 or AGPAT1 | -
arm_HMR_0594: (arm) | 1-acylglycerol-3P-bile-PC pool + acyl-CoA-bile-PC pool → pmet_HMR_0594 | cytosol | - | ABHD5 or AGPAT5 or AGPAT3 or AGPAT2 or LCLAT1 or AGPAT1 | -
arm_HMR_0597: (arm) | H2O + phosphatidate-LD-PC pool → pmet_HMR_0597 | cytosol | - | PPAP2A [PLPP1] or LPIN2 or LPPR2 [PLPPR2] or LPIN3 or LPIN1 or PPAPDC1B [PLPP5] or PPAP2B [PLPP3] | -
arm_HMR_0598: (arm) | H2O + phosphatidate-LD-PE pool → pmet_HMR_0598 | cytosol | - | PPAP2A [PLPP1] or LPIN2 or LPPR2 [PLPPR2] or LPIN3 or LPIN1 or PPAPDC1B [PLPP5] or PPAP2B [PLPP3] | -
arm_HMR_0599: (arm) | H2O + phosphatidate-LD-PS pool → pmet_HMR_0599 | cytosol | - | PPAP2A [PLPP1] or LPIN2 or LPPR2 [PLPPR2] or LPIN3 or LPIN1 or PPAPDC1B [PLPP5] or PPAP2B [PLPP3] | -
arm_HMR_0600: (arm) | H2O + phosphatidate-LD-PI pool → pmet_HMR_0600 | cytosol | - | PPAP2A [PLPP1] or LPIN2 or LPPR2 [PLPPR2] or LPIN3 or LPIN1 or PPAPDC1B [PLPP5] or PPAP2B [PLPP3] | -
arm_HMR_0601: (arm) | H2O + phosphatidate-LD-SM pool → pmet_HMR_0601 | cytosol | - | PPAP2A [PLPP1] or LPIN2 or LPPR2 [PLPPR2] or LPIN3 or LPIN1 or PPAPDC1B [PLPP5] or PPAP2B [PLPP3] | -
arm_HMR_0602: (arm) | H2O + phosphatidate-bile-PC pool → pmet_HMR_0602 | cytosol | - | PPAP2A [PLPP1] or LPIN2 or LPPR2 [PLPPR2] or LPIN3 or LPIN1 or PPAPDC1B [PLPP5] or PPAP2B [PLPP3] | -
arm_HMR_0607: (arm) | CDP-diacylglycerol-LD-PI pool + PPi → pmet_HMR_0607 | cytosol | - | CDS2 or CDS1 | -
arm_HMR_0614: (arm) | 1,2-diacylglycerol-LD-PE pool + CDP-ethanolamine → pmet_HMR_0614 | cytosol | - | CEPT1 or EPT1 [SELENOI] | -
arm_HMR_0615: (arm) | 1,2-diacylglycerol-LD-PS pool + CDP-ethanolamine → pmet_HMR_0615 | cytosol | - | CEPT1 or EPT1 [SELENOI] | -
arm_HMR_0625: (arm) | 1,2-diacylglycerol-LD-PC pool + CDP-choline + H+ → pmet_HMR_0625 | cytosol | - | CHPT1 or CEPT1 | -
arm_HMR_0636: (arm) | ATP + choline → pmet_HMR_0636 | cytosol | - | CHKB or CHKA | -
arm_HMR_0638: (arm) | CTP + phosphocholine → pmet_HMR_0638 | cytosol | - | PCYT1B or PCYT1A | -
arm_HMR_0648: (arm) | ATP + ethanolamine → pmet_HMR_0648 | cytosol | - | CHKB or CHKA or ETNK1 or ETNK2 | -
arm_HMR_7611: (arm) | 2-acetyl-1-alkyl-sn-glycero-3-phosphocholine + H2O → pmet_HMR_7611 | cytosol | - | PAFAH1B1 or PAFAH1B3 or PAFAH2 or PAFAH1B2 | -
arm_HMR_8518: (arm) | 2-acetyl-1-alkyl-sn-glycero-3-phosphocholine + H2O → pmet_HMR_8518 | cytosol | - | PAFAH1B1 or PAFAH1B3 or PAFAH2 or PAFAH1B2 | -
arm_HMR_8523: (arm) | H2O + PC-LD pool → pmet_HMR_8523 | Golgi apparatus | - | PLD1 or PLD3 or PLD2 | -
arm_HMR_8525: (arm) | H2O + PC-LD pool → pmet_HMR_8525 | endoplasmic reticulum | - | PLD1 or PLD3 or PLD2 | -
arm_HMR_0817: (arm) | CMP-N-acetylneuraminate + GA1 → pmet_HMR_0817 | cytosol | - | ST3GAL1 or ST3GAL4 or ST3GAL2 | -
arm_HMR_0819: (arm) | GA1 + H2O → pmet_HMR_0819 | cytosol | - | GLB1L or GLB1 | -
arm_HMR_0821: (arm) | GA2 + H2O → pmet_HMR_0821 | cytosol | - | HEXB or HEXDC or HEXA | -
arm_HMR_0823: (arm) | CMP-N-acetylneuraminate + GM1b → pmet_HMR_0823 | cytosol | - | ST6GALNAC4 or ST6GALNAC6 | -
arm_HMR_0825: (arm) | GM3 + H2O → pmet_HMR_0825 | cytosol | - | NEU3 or NEU4 or NEU1 | -
arm_HMR_0828: (arm) | GM2 + H2O → pmet_HMR_0828 | cytosol | - | HEXB or HEXDC or HEXA | -
arm_HMR_0830: (arm) | GM1 + H2O → pmet_HMR_0830 | cytosol | - | GLB1L or GLB1 | -
arm_HMR_0837: (arm) | CMP-N-acetylneuraminate + GM1 → pmet_HMR_0837 | cytosol | - | ST3GAL1 or ST3GAL4 or ST3GAL2 | -
arm_HMR_0838: (arm) | GD1a + H2O → pmet_HMR_0838 | cytosol | - | NEU3 or NEU4 or NEU1 | -
arm_HMR_0844: (arm) | CMP-N-acetylneuraminate + GD1b → pmet_HMR_0844 | cytosol | - | ST3GAL1 or ST3GAL4 or ST3GAL2 | -
arm_HMR_0845: (arm) | GT1b + H2O → pmet_HMR_0845 | cytosol | - | NEU3 or NEU4 or NEU1 | -
arm_HMR_0847: (arm) | GQ1b + H2O → pmet_HMR_0847 | cytosol | - | NEU3 or NEU4 or NEU1 | -
arm_HMR_0850: (arm) | GM2 + H2O → pmet_HMR_0850 | cytosol | - | NEU3 or NEU4 or NEU1 | -
arm_HMR_0855: (arm) | CMP-N-acetylneuraminate + GD3 → pmet_HMR_0855 | cytosol | - | ST8SIA5 or ST8SIA1 | -
arm_HMR_0807: (arm) | globoside + H2O → pmet_HMR_0807 | cytosol | - | HEXB or HEXDC or HEXA | -
arm_HMR_0812: (arm) | CMP-N-acetylneuraminate + galactosylgloboside → pmet_HMR_0812 | cytosol | - | ST3GAL1 or ST3GAL4 or ST3GAL2 | -
arm_HMR_0875: (arm) | lc3Cer + UDP-galactose → pmet_HMR_0875 | cytosol | - | B4GALT1 or B4GALT2 or B4GALT4 or B4GALT3 | -
arm_HMR_0889: (arm) | paragloboside + UDP-N-acetylglucosamine → pmet_HMR_0889 | cytosol | - | B3GNT2 or B3GNT1 [B4GAT1] or B3GNT3 | -
arm_HMR_0890: (arm) | nLc5Cer + UDP-galactose → pmet_HMR_0890 | cytosol | - | B4GALT1 or B4GALT2 or B4GALT4 or B4GALT3 | -
arm_HMR_0891: (arm) | nLc6Cer + UDP-N-acetylglucosamine → pmet_HMR_0891 | cytosol | - | B3GNT2 or B3GNT1 [B4GAT1] or B3GNT3 | -
arm_HMR_0898: (arm) | GDP-L-fucose + nLc6Cer → pmet_HMR_0898 | cytosol | - | FUT1 or FUT2 | -
arm_HMR_0787: (arm) | glucosylceramide pool + H2O → pmet_HMR_0787 | lysosome | - | GBA or SAPCD1 | -
arm_HMR_0790: (arm) | H2O + sulfatide → pmet_HMR_0790 | lysosome | - | ARSD or ARSA or ARSE | -
arm_HMR_0797: (arm) | H2O + SM pool → pmet_HMR_0797 | lysosome | - | SMPD2 or SMPD4 or SMPD1 | -
arm_HMR_0804: (arm) | globotriaosylceramide + H2O → pmet_HMR_0804 | lysosome | - | HEXB or HEXDC or HEXA | -
arm_HMR_0808: (arm) | globoside + H2O → pmet_HMR_0808 | lysosome | - | HEXB or HEXDC or HEXA | -
arm_HMR_0826: (arm) | GM3 + H2O → pmet_HMR_0826 | lysosome | - | NEU3 or NEU4 or NEU1 | -
arm_HMR_0836: (arm) | GM2A-GM2 + H2O → pmet_HMR_0836 | lysosome | - | HEXB or HEXDC or HEXA | -
arm_HMR_0924: (arm) | D-galactosyl-N-acylsphingosine + UDP-galactose → pmet_HMR_0924 | cytosol | - | GLT8D1 or B4GALT7 or PIGV or PIGB or POMGNT1 or B4GALT1 or UGGT2 or B4GALT2 or B4GALT6 or PIGZ or B4GALT4 or STT3A or UGGT1 or B4GALNT3 or PIGM or OGT or B4GALT5 or B4GALT3 or B3GALNT2 or POGLUT1 or STT3B or B3GNT2 or FUT10 or B3GNTL1 or B3GNT8 or B3GNT3 or B4GALNT4 or B3GALTL [B3GLCT] or FUT11 or B3GNT9 | -
arm_HMR_0925: (arm) | D-galactosyl-N-acylsphingosine + UDP-galactose → pmet_HMR_0925 | Golgi apparatus | - | GLT8D1 or B4GALT7 or PIGV or PIGB or POMGNT1 or B4GALT1 or UGGT2 or B4GALT2 or B4GALT6 or PIGZ or B4GALT4 or STT3A or UGGT1 or B4GALNT3 or PIGM or OGT or B4GALT5 or B4GALT3 or B3GALNT2 or POGLUT1 or STT3B or B3GNT2 or FUT10 or B3GNTL1 or B3GNT8 or B3GNT3 or B4GALNT4 or B3GALTL [B3GLCT] or FUT11 or B3GNT9 | -
arm_HMR_0926: (arm) | glucosylceramide pool + UDP-galactose → pmet_HMR_0926 | cytosol | - | GLT8D1 or B4GALT7 or PIGV or PIGB or POMGNT1 or B4GALT1 or UGGT2 or B4GALT2 or B4GALT6 or PIGZ or B4GALT4 or STT3A or UGGT1 or B4GALNT3 or PIGM or OGT or B4GALT5 or B4GALT3 or B3GALNT2 or POGLUT1 or STT3B or B3GNT2 or FUT10 or B3GNTL1 or B3GNT8 or B3GNT3 or B4GALNT4 or B3GALTL [B3GLCT] or FUT11 or B3GNT9 | -
arm_HMR_7185: (arm) | PI pool + UDP-N-acetylglucosamine → pmet_HMR_7185 | endoplasmic reticulum | - | PIGQ or PIGH or PIGC or PYURF or PIGA or PIGP | -
arm_HMR_8383: (arm) | dolichyl-phosphate-D-mannose + glucosaminyl-acylphosphatidylinositol → pmet_HMR_8383 | endoplasmic reticulum | - | PIGM or PIGX | -
arm_HMR_8393: (arm) | m3gacpail heparan sulfate + PE-LD pool → pmet_HMR_8393 | endoplasmic reticulum | - | PIGF or PIGO or PIGG | -
arm_HMR_8395: (arm) | em3gacpail heparan sulfate + PE-LD pool → pmet_HMR_8395 | endoplasmic reticulum | - | PIGF or PIGG | -
arm_HMR_8396: (arm) | m2emgacpail heparan sulfate + PE-LD pool → pmet_HMR_8396 | endoplasmic reticulum | - | PIGF or PIGO or PIGG | -
arm_HMR_8398: (arm) | em2emgacpail heparan sulfate + PE-LD pool → pmet_HMR_8398 | endoplasmic reticulum | - | PIGF or PIGG | -
arm_HMR_8401: (arm) | m3emgacpail heparan sulfate + PE-LD pool → pmet_HMR_8401 | endoplasmic reticulum | - | PIGF or PIGO or PIGG | -
arm_HMR_8402: (arm) | em2emgacpail heparan sulfate + glycophosphatidylinositol-(GPI)-anchored-protein-precursor → pmet_HMR_8402 | endoplasmic reticulum | - | PIGS or PIGU or PIGT or PIGK or GPAA1 | -
arm_HMR_8404: (arm) | glycophosphatidylinositol-(GPI)-anchored-protein-precursor + gpi heparan sulfate → pmet_HMR_8404 | endoplasmic reticulum | - | PIGS or PIGU or PIGT or PIGK or GPAA1 | -
arm_HMR_8406: (arm) | glycophosphatidylinositol-(GPI)-anchored-protein-precursor + m3gacpail heparan sulfate → pmet_HMR_8406 | endoplasmic reticulum | - | PIGS or PIGU or PIGT or PIGK or GPAA1 | -
arm_HMR_8407: (arm) | glycophosphatidylinositol-(GPI)-anchored-protein-precursor + mem2emgacpail heparan sulfate → pmet_HMR_8407 | endoplasmic reticulum | - | PIGS or PIGU or PIGT or PIGK or GPAA1 | -
arm_HMR_1985: (arm) | 17alpha-hydroxyprogesterone + H+ + NADPH + O2 → pmet_HMR_1985 | cytosol | - | CYP17A1 or BCO2 | -
arm_HMR_1312: (arm) | prostaglandin H2 → pmet_HMR_1312 | cytosol | - | PTGES3 or PTGES2 | -
arm_HMR_1321: (arm) | H2O + prostaglandin A2 → pmet_HMR_1321 | cytosol | - | RPP14 or SCARF2 | -
arm_HMR_1327: (arm) | NADP+ + prostaglandin F2alpha → pmet_HMR_1327 | cytosol | - | DHRS4 or CBR1 or AKR1C3 | -
arm_HMR_1367: (arm) | GSH + prostaglandin J2 → pmet_HMR_1367 | cytosol | - | MGST1 or GSTO2 or MGST2 or GSTZ1 or GSTM1 or GSTM3 or MGST3 or GSTO1 or GSTM4 or GSTA4 or GSTT1 or AKR1C3 or GSTK1 or GSTM2 or GSTA1 or GSTA2 | -
arm_HMR_1370: (arm) | GSH + prostaglandin A2 → pmet_HMR_1370 | cytosol | - | MGST1 or GSTO2 or MGST2 or GSTZ1 or GSTM1 or GSTM3 or MGST3 or GSTO1 or GSTM4 or GSTA4 or GSTT1 or GSTK1 or GSTM2 or GSTA1 or GSTA2 | -
arm_HMR_1379: (arm) | delta-12-prostaglandin J2 + GSH → pmet_HMR_1379 | cytosol | - | MGST1 or GSTO2 or MGST2 or GSTZ1 or GSTM1 or GSTM3 or MGST3 or GSTO1 or GSTM4 or GSTA4 or GSTT1 or GSTK1 or GSTM2 or GSTA1 or GSTA2 | -
arm_HMR_1384: (arm) | 9-deoxy-delta12-PGD2 + GSH → pmet_HMR_1384 | cytosol | - | MGST1 or GSTO2 or MGST2 or GSTZ1 or GSTM1 or GSTM3 or MGST3 or GSTO1 or GSTM4 or GSTA4 or GSTT1 or GSTK1 or GSTM2 or GSTA1 or GSTA2 | -
arm_HMR_1394: (arm) | prostaglandin E1 → pmet_HMR_1394 | cytosol | - | PTGES3 or PTGES2 | -
arm_HMR_1395: (arm) | H2O + prostaglandin A1 → pmet_HMR_1395 | cytosol | - | RPP14 or SCARF2 | -
arm_HMR_1398: (arm) | GSH + prostaglandin A1 → pmet_HMR_1398 | cytosol | - | MGST1 or GSTO2 or MGST2 or GSTZ1 or GSTM1 or GSTM3 or MGST3 or GSTO1 or GSTM4 or GSTA4 or GSTT1 or GSTK1 or GSTM2 or GSTA1 or GSTA2 | -
arm_HMR_0703: (arm) | 2 H+ + 2 NADPH + palmitoyl-CoA → pmet_HMR_0703 | peroxisome | - | FAR2 or FAR1 | -
arm_HMR_7598: (arm) | 2-acyl-1-alkyl-sn-glycero-3-phosphate + H2O → pmet_HMR_7598 | cytosol | - | PPAP2A [PLPP1] or LPIN2 or LPPR2 [PLPPR2] or LPIN3 or LPIN1 or PPAPDC1B [PLPP5] or PPAP2B [PLPP3] | -
arm_HMR_7600: (arm) | 1-alkyl-2-acylglycerol + CDP-choline → pmet_HMR_7600 | cytosol | - | CHPT1 or CEPT1 | -
arm_HMR_7602: (arm) | 1-(1-alkenyl)-sn-glycero-3-phosphoethanolamine + acyl-CoA-LD-TG2 pool → pmet_HMR_7602 | cytosol | - | LPCAT2 or LPCAT3 or LPCAT1 or LPCAT4 | -
arm_HMR_7604: (arm) | 1-alkenyl-2-acylglycerol + CDP-ethanolamine → pmet_HMR_7604 | cytosol | - | CEPT1 or EPT1 [SELENOI] | -
arm_HMR_7614: (arm) | 1-organyl-2-lyso-sn-glycero-3-phosphocholine + acyl-CoA-LD-TG2 pool → pmet_HMR_7614 | cytosol | - | LPCAT2 or LPCAT3 or LPCAT1 or LPCAT4 | -
arm_HMR_0025: (arm) | activation-ppara → pmet_HMR_0025 | nucleus | - | TRIB3 or SULT2A1 or HMGCS1 or SLC27A1 or GLIPR1 or RGL1 or TNFRSF21 or TIAM2 or PLIN2 or NPAS2 or TXNRD1 | -
arm_HMR_0030: (arm) | activation-ppara → pmet_HMR_0030 | cytosol | - | ABCB4 or FAS or SREBF1 or SCD or PLTP or SULT2A1 or CBX1 or CPT1A or APOA5 or EHHADH or ACADM or APOA1 or SLC27A1 or ACACA or FADS2 or CD36 or MTTP or PLIN2 or FADS1 or ACSL1 or CPT2 or APOA2 or ACOX1 or FABP1 or ABCA1 or PEX11A or SLC27A4 or GPD1 or FASN or PNPLA2 or DGAT1 or PDIA2 | -
arm_HMR_7206: (arm) | 3-beta-D-glucuronosyl-3-beta-D-galactosyl-4-beta-D-galactosyl-O-beta-D-xylosylprotein + UDP-N-acetyl-D-galactosamine → pmet_HMR_7206 | Golgi apparatus | - | CSGALNACT1 or CSGALNACT2 | -
arm_HMR_7207: (arm) | 3-beta-D-glucuronosyl-3-beta-D-galactosyl-4-beta-D-galactosyl-O-beta-D-xylosylprotein + UDP-N-acetylglucosamine → pmet_HMR_7207 | Golgi apparatus | - | EXTL3 or EXTL2 | -
arm_HMR_7208: (arm) | heparan sulfate, precursor 1 + UDP-glucuronate → pmet_HMR_7208 | Golgi apparatus | - | EXT2 or EXT1 | -
arm_HMR_7209: (arm) | heparan sulfate, precursor 2 + UDP-N-acetylglucosamine → pmet_HMR_7209 | Golgi apparatus | - | EXTL3 or EXT2 or EXT1 | -
arm_HMR_7210: (arm) | heparan sulfate, precursor 3 + UDP-glucuronate → pmet_HMR_7210 | Golgi apparatus | - | EXT2 or EXT1 | -
arm_HMR_7211: (arm) | heparan sulfate, precursor 4 + UDP-N-acetylglucosamine → pmet_HMR_7211 | Golgi apparatus | - | EXTL3 or EXT2 or EXT1 | -
arm_HMR_7212: (arm) | heparan sulfate, precursor 5 + UDP-glucuronate → pmet_HMR_7212 | Golgi apparatus | - | EXT2 or EXT1 | -
arm_HMR_7213: (arm) | heparan sulfate, precursor 6 + UDP-N-acetylglucosamine → pmet_HMR_7213 | Golgi apparatus | - | EXTL3 or EXT2 or EXT1 | -
arm_HMR_7214: (arm) | heparan sulfate, precursor 7 + UDP-glucuronate → pmet_HMR_7214 | Golgi apparatus | - | EXT2 or EXT1 | -
arm_HMR_7215: (arm) | heparan sulfate, precursor 8 + UDP-N-acetylglucosamine → pmet_HMR_7215 | Golgi apparatus | - | EXTL3 or EXT2 or EXT1 | -
arm_HMR_7216: (arm) | 4 H2O + heparan sulfate, precursor 9 + 4 PAPS → pmet_HMR_7216 | Golgi apparatus | - | NDST1 or NDST2 | -
arm_HMR_7491: (arm) | chondroitin sulfate precursor (GalNAc-GlcA-(Gal)2-Xyl-L-Ser (protein)) + 2 PAPS → pmet_HMR_7491 | Golgi apparatus | - | CHST12 or CHST14 or CHST13 | -
arm_HMR_7493: (arm) | chondroitin sulfate E (GalNAc4,6diS-GlcA), precursor 2 + UDP-glucuronate → pmet_HMR_7493 | Golgi apparatus | - | CHPF2 or CHPF or CHSY1 | -
arm_HMR_7494: (arm) | chondroitin sulfate E (GalNAc4,6diS-GlcA), precursor 3 + UDP-N-acetylglucosamine → pmet_HMR_7494 | Golgi apparatus | - | CHPF or CHSY1 or CSGALNACT1 or CSGALNACT2 | -
arm_HMR_7495: (arm) | chondroitin sulfate A (GalNAc4S-GlcA), B (IdoA2S-GalNAc4S), and E (GalNAc4,6diS-GlcA), precursor 1 + UDP-glucuronate → pmet_HMR_7495 | Golgi apparatus | - | CHPF2 or CHPF or CHSY1 | -
arm_HMR_7496: (arm) | chondroitin sulfate A (GalNAc4S-GlcA) and B (IdoA2S-GalNAc4S), precursor 2 + UDP-N-acetylglucosamine → pmet_HMR_7496 | Golgi apparatus | - | CHPF or CHSY1 or CSGALNACT1 or CSGALNACT2 | -
arm_HMR_7498: (arm) | chondroitin sulfate A (GalNAc4S-GlcA) and B (IdoA2S-GalNAc4S), precursor 3 + PAPS → pmet_HMR_7498 | Golgi apparatus | - | CHST12 or CHST14 or CHST13 | -
arm_HMR_7509: (arm) | chondroitin sulfate B (IdoA2S-GalNAc4S), precursor 4 + PAPS → pmet_HMR_7509 | Golgi apparatus | - | CHST12 or CHST14 or CHST13 | -
arm_HMR_7519: (arm) | chondroitin sulfate precursor (GalNAc-GlcA-(Gal)2-Xyl-L-Ser (protein)) + 2 PAPS → pmet_HMR_7519 | Golgi apparatus | - | CHST3 or CHST7 or CHST15 | -
arm_HMR_7520: (arm) | chondroitin sulfate C (GalNAc6S-GlcA) and D (GlcNAc6S-GlcA2S), precursor 1 + UDP-glucuronate → pmet_HMR_7520 | Golgi apparatus | - | CHPF2 or CHPF or CHSY1 | -
arm_HMR_7521: (arm) | chondroitin sulfate C (GalNAc6S-GlcA), precursor 2 + UDP-N-acetylglucosamine → pmet_HMR_7521 | Golgi apparatus | - | CHPF or CHSY1 or CSGALNACT1 or CSGALNACT2 | -
arm_HMR_7522: (arm) | chondroitin sulfate C (GalNAc6S-GlcA), precursor 3 + PAPS → pmet_HMR_7522 | Golgi apparatus | - | CHST3 or CHST7 or CHST15 | -
arm_HMR_7535: (arm) | chondroitin sulfate D (GlcNAc6S-GlcA2S) precursor 2 + UDP-glucuronate → pmet_HMR_7535 | Golgi apparatus | - | CHPF2 or CHPF or CHSY1 | -
arm_HMR_7536: (arm) | chondroitin sulfate D (GlcNAc6S-GlcA2S), precursor 3 + UDP-N-acetylglucosamine → pmet_HMR_7536 | Golgi apparatus | - | CHPF or CHSY1 or CSGALNACT1 or CSGALNACT2 | -
arm_HMR_7537: (arm) | chondroitin sulfate D (GlcNAc6S-GlcA2S), precursor 4 + PAPS → pmet_HMR_7537 | Golgi apparatus | - | CHST3 or CHST7 or CHST15 | -
arm_HMR_7551: (arm) | chondroitin sulfate E (GalNAc4,6diS-GlcA), precursor 4 + PAPS → pmet_HMR_7551 | Golgi apparatus | - | CHST12 or CHST14 or CHST13 | -
arm_HMR_7552: (arm) | chondroitin sulfate E (GalNAc4,6diS-GlcA), precursor 4 + PAPS → pmet_HMR_7552 | Golgi apparatus | - | CHST3 or CHST7 or CHST15 | -
arm_HMR_7503: (arm) | chondroitin sulfate A (GalNAc4S-GlcA), free chain + 2 H2O → pmet_HMR_7503 | lysosome | - | HEXB or HYAL2 or HYAL1 or HEXDC or HYAL3 or HEXA | -
arm_HMR_7504: (arm) | chondroitin sulfate A (GalNAc4S-GlcA), degradation product 1 + H2O → pmet_HMR_7504 | lysosome | - | HEXB or HEXDC or HEXA | -
arm_HMR_7507: (arm) | chondroitin sulfate A (GalNAc4S-GlcA), degradation product 4 + H2O → pmet_HMR_7507 | lysosome | - | HEXB or HYAL2 or HYAL1 or HEXDC or HYAL3 or HEXA | -
arm_HMR_7515: (arm) | chondroitin sulfate B - dermatan sulfate (IdoA2S-GalNAc4S), free chain + 2 H2O → pmet_HMR_7515 | lysosome | - | HEXB or HYAL2 or HYAL1 or HEXDC or HYAL3 or HEXA | -
arm_HMR_7516: (arm) | chondroitin sulfate B - dermatan sulfate (IdoA2S-GalNAc4S), degradation product 1 + H2O → pmet_HMR_7516 | lysosome | - | HEXB or HEXDC or HEXA | -
arm_HMR_7526: (arm) | chondroitin sulfate C (GalNAc6S-GlcA), free chain + H2O → pmet_HMR_7526 | lysosome | - | CTSA or GALNS or GLB1 or NEU1 | -
arm_HMR_7527: (arm) | chondroitin sulfate C (GalNAc6S-GlcA), free chain + 2 H2O → pmet_HMR_7527 | lysosome | - | HEXB or HEXDC or HEXA | -
arm_HMR_7528: (arm) | chondroitin sulfate C (GalNAc6S-GlcA), degradation product 1 + H2O → pmet_HMR_7528 | lysosome | - | HEXB or HEXDC or HEXA | -
arm_HMR_7530: (arm) | chondroitin sulfate C (GalNAc6S-GlcA), degradation product 3 + H2O → pmet_HMR_7530 | lysosome | - | CTSA or GALNS or GLB1 or NEU1 | -
arm_HMR_7531: (arm) | chondroitin sulfate C (GalNAc6S-GlcA), degradation product 3 + 2 H2O → pmet_HMR_7531 | lysosome | - | HEXB or HEXDC or HEXA | -
arm_HMR_7532: (arm) | chondroitin sulfate C (GalNAc6S-GlcA), degradation product 4 + H2O → pmet_HMR_7532 | lysosome | - | HEXB or HEXDC or HEXA | -
arm_HMR_7542: (arm) | chondroitin sulfate D (GlcNAc6S-GlcA2S), free chain + H2O → pmet_HMR_7542 | lysosome | - | CTSA or GALNS or GLB1 or NEU1 | -
arm_HMR_7543: (arm) | chondroitin sulfate D (GlcNAc6S-GlcA2S), free chain + 2 H2O → pmet_HMR_7543 | lysosome | - | HEXB or HEXDC or HEXA | -
arm_HMR_7544: (arm) | chondroitin sulfate D (GlcNAc6S-GlcA2S), degradation product 1 + H2O → pmet_HMR_7544 | lysosome | - | HEXB or HEXDC or HEXA | -
arm_HMR_7547: (arm) | chondroitin sulfate D (GlcNAc6S-GlcA2S), degradation product 4 + H2O → pmet_HMR_7547 | lysosome | - | CTSA or GALNS or GLB1 or NEU1 | -
arm_HMR_7548: (arm) | chondroitin sulfate D (GlcNAc6S-GlcA2S), degradation product 4 + 2 H2O → pmet_HMR_7548 | lysosome | - | HEXB or HEXDC or HEXA | -
arm_HMR_7549: (arm) | chondroitin sulfate D (GlcNAc6S-GlcA2S), degradation product 5 + H2O → pmet_HMR_7549 | lysosome | - | HEXB or HEXDC or HEXA | -
arm_HMR_7559: (arm) | chondroitin sulfate E (GalNAc4,6diS-GlcA), free chain + 3 H2O → pmet_HMR_7559 | lysosome | - | HEXB or HYAL2 or HYAL1 or HEXDC or HYAL3 or HEXA | -
arm_HMR_7560: (arm) | chondroitin sulfate E (GalNAc4,6diS-GlcA), degradation product 1 + H2O → pmet_HMR_7560 | lysosome | - | CTSA or GALNS or GLB1 or NEU1 | -
arm_HMR_7561: (arm) | chondroitin sulfate E (GalNAc4,6diS-GlcA), degradation product 2 + H2O → pmet_HMR_7561 | lysosome | - | HEXB or HEXDC or HEXA | -
arm_HMR_7563: (arm) | chondroitin sulfate E (GalNAc4,6diS-GlcA), degradation product 4 + 3 H2O → pmet_HMR_7563 | lysosome | - | HEXB or HEXDC or HEXA | -
arm_HMR_7565: (arm) | chondroitin sulfate E (GalNAc4,6diS-GlcA), degradation product 5 + H2O → pmet_HMR_7565 | lysosome | - | CTSA or HYAL2 or HYAL1 or GALNS or GLB1 or HYAL3 | -
arm_HMR_7566: (arm) | chondroitin sulfate E (GalNAc4,6diS-GlcA), degradation product 6 + H2O → pmet_HMR_7566 | lysosome | - | HEXB or HEXDC or HEXA | -
arm_HMR_7225: (arm) | H2O + heparan sulfate proteoglycan → pmet_HMR_7225 | lysosome | - | HPSE2 or HPSE | -
arm_HMR_7572: (arm) | H2O + hyaluronan degradation product 1 → pmet_HMR_7572 | lysosome | - | HEXB or HEXDC or HEXA | -
arm_HMR_7335: (arm) | CMP-N-acetylneuraminate + l2fn2m2masn → pmet_HMR_7335 | Golgi apparatus | - | ST3GAL4 or ST3GAL3 | -
arm_HMR_7336: (arm) | keratan sulfate I biosynthesis, precursor 1 + UDP-N-acetylglucosamine → pmet_HMR_7336 | Golgi apparatus | - | B3GNT2 or B3GNT1 [B4GAT1] or B3GNTL1 or B3GNT8 or B3GNT3 | -
arm_HMR_7337: (arm) | keratan sulfate I biosynthesis, precursor 2 + UDP-galactose → pmet_HMR_7337 | Golgi apparatus | - | B4GALT1 or B4GALT2 or B4GALT5 or B4GALT3 | -
arm_HMR_7338: (arm) | keratan sulfate I biosynthesis, precursor 3 + UDP-N-acetylglucosamine → pmet_HMR_7338 | Golgi apparatus | - | B3GNT2 or B3GNT1 [B4GAT1] or B3GNTL1 or B3GNT8 or B3GNT3 | -
arm_HMR_7339: (arm) | keratan sulfate I biosynthesis, precursor 4 + PAPS → pmet_HMR_7339 | Golgi apparatus | - | CHST5 or CHST4 or CHST2 or CHST6 | -
arm_HMR_7340: (arm) | keratan sulfate I biosynthesis, precursor 5 + UDP-galactose → pmet_HMR_7340 | Golgi apparatus | - | B4GALT1 or B4GALT2 or B4GALT5 or B4GALT3 | -
arm_HMR_7341: (arm) | keratan sulfate I biosynthesis, precursor 6 + UDP-N-acetylglucosamine → pmet_HMR_7341 | Golgi apparatus | - | B3GNT2 or B3GNT1 [B4GAT1] or B3GNTL1 or B3GNT8 or B3GNT3 | -
arm_HMR_7342: (arm) | keratan sulfate I biosynthesis, precursor 7 + PAPS → pmet_HMR_7342 | Golgi apparatus | - | CHST5 or CHST4 or CHST2 or CHST6 | -
arm_HMR_7343: (arm) | keratan sulfate I biosynthesis, precursor 8 + UDP-galactose → pmet_HMR_7343 | Golgi apparatus | - | B4GALT1 or B4GALT2 or B4GALT5 or B4GALT3 | -
arm_HMR_7344: (arm) | keratan sulfate I biosynthesis, precursor 9 + UDP-N-acetylglucosamine → pmet_HMR_7344 | Golgi apparatus | - | B3GNT2 or B3GNT1 [B4GAT1] or B3GNTL1 or B3GNT8 or B3GNT3 | -
arm_HMR_7345: (arm) | keratan sulfate I biosynthesis, precursor 10 + PAPS → pmet_HMR_7345 | Golgi apparatus | - | CHST5 or CHST4 or CHST2 or CHST6 | -
arm_HMR_7346: (arm) | keratan sulfate I biosynthesis, precursor 11 + UDP-galactose → pmet_HMR_7346 | Golgi apparatus | - | B4GALT1 or B4GALT2 or B4GALT5 or B4GALT3 | -
arm_HMR_7347: (arm) | keratan sulfate I biosynthesis, precursor 12 + UDP-N-acetylglucosamine → pmet_HMR_7347 | Golgi apparatus | - | B3GNT2 or B3GNT1 [B4GAT1] or B3GNTL1 or B3GNT8 or B3GNT3 | -
arm_HMR_7348: (arm) | keratan sulfate I biosynthesis, precursor 13 + PAPS → pmet_HMR_7348 | Golgi apparatus | - | CHST5 or CHST4 or CHST2 or CHST6 | -
arm_HMR_7349: (arm) | keratan sulfate I biosynthesis, precursor 14 + UDP-galactose → pmet_HMR_7349 | Golgi apparatus | - | B4GALT1 or B4GALT2 or B4GALT5 or B4GALT3 | -
arm_HMR_7350: (arm) | keratan sulfate I biosynthesis, precursor 15 + UDP-N-acetylglucosamine → pmet_HMR_7350 | Golgi apparatus | - | B3GNT2 or B3GNT1 [B4GAT1] or B3GNTL1 or B3GNT8 or B3GNT3 | -
arm_HMR_7351: (arm) | keratan sulfate I biosynthesis, precursor 16 + PAPS → pmet_HMR_7351 | Golgi apparatus | - | CHST5 or CHST4 or CHST2 or CHST6 | -
arm_HMR_7352: (arm) | keratan sulfate I biosynthesis, precursor 17 + UDP-galactose → pmet_HMR_7352 | Golgi apparatus | - | B4GALT1 or B4GALT2 or B4GALT5 or B4GALT3 | -
arm_HMR_7353: (arm) | keratan sulfate I biosynthesis, precursor 18 + UDP-N-acetylglucosamine → pmet_HMR_7353 | Golgi apparatus | - | B3GNT2 or B3GNT1 [B4GAT1] or B3GNTL1 or B3GNT8 or B3GNT3 | -
arm_HMR_7354: (arm) | keratan sulfate I biosynthesis, precursor 19 + PAPS → pmet_HMR_7354 | Golgi apparatus | - | CHST5 or CHST4 or CHST2 or CHST6 | -
arm_HMR_7355: (arm) | keratan sulfate I biosynthesis, precursor 20 + UDP-galactose → pmet_HMR_7355 | Golgi apparatus | - | B4GALT1 or B4GALT2 or B4GALT5 or B4GALT3 | -
arm_HMR_7356: (arm) | keratan sulfate I biosynthesis, precursor 21 + UDP-N-acetylglucosamine → pmet_HMR_7356 | Golgi apparatus | - | B3GNT2 or B3GNT1 [B4GAT1] or B3GNTL1 or B3GNT8 or B3GNT3 | -
arm_HMR_7357: (arm) | keratan sulfate I biosynthesis, precursor 22 + PAPS → pmet_HMR_7357 | Golgi apparatus | - | CHST5 or CHST4 or CHST2 or CHST6 | -
arm_HMR_7358: (arm) | keratan sulfate I biosynthesis, precursor 23 + UDP-galactose → pmet_HMR_7358 | Golgi apparatus | - | B4GALT1 or B4GALT2 or B4GALT5 or B4GALT3 | -
arm_HMR_7359: (arm) | keratan sulfate I biosynthesis, precursor 24 + UDP-N-acetylglucosamine → pmet_HMR_7359 | Golgi apparatus | - | B3GNT2 or B3GNT1 [B4GAT1] or B3GNTL1 or B3GNT8 or B3GNT3 | -
arm_HMR_7360: (arm) | keratan sulfate I biosynthesis, precursor 25 + PAPS → pmet_HMR_7360 | Golgi apparatus | - | CHST5 or CHST4 or CHST2 or CHST6 | -
arm_HMR_7361: (arm) | keratan sulfate I biosynthesis, precursor 26 + UDP-galactose → pmet_HMR_7361 | Golgi apparatus | - | B4GALT1 or B4GALT2 or B4GALT5 or B4GALT3 | -
arm_HMR_7362: (arm) | keratan sulfate I biosynthesis, precursor 27 + UDP-N-acetylglucosamine → pmet_HMR_7362 | Golgi apparatus | - | B3GNT2 or B3GNT1 [B4GAT1] or B3GNTL1 or B3GNT8 or B3GNT3 | -
arm_HMR_7363: (arm) | keratan sulfate I biosynthesis, precursor 28 + PAPS → pmet_HMR_7363 | Golgi apparatus | - | CHST5 or CHST4 or CHST2 or CHST6 | -
arm_HMR_7364: (arm) | keratan sulfate I biosynthesis, precursor 29 + UDP-galactose → pmet_HMR_7364 | Golgi apparatus | - | B4GALT1 or B4GALT2 or B4GALT5 or B4GALT3 | -
arm_HMR_7365: (arm) | keratan sulfate I biosynthesis, precursor 30 + UDP-N-acetylglucosamine → pmet_HMR_7365 | Golgi apparatus | - | B3GNT2 or B3GNT1 [B4GAT1] or B3GNTL1 or B3GNT8 or B3GNT3 | -
arm_HMR_7366: (arm) | keratan sulfate I biosynthesis, precursor 31 + PAPS → pmet_HMR_7366 | Golgi apparatus | - | CHST5 or CHST4 or CHST2 or CHST6 | -
arm_HMR_7367: (arm) | keratan sulfate I biosynthesis, precursor 32 + UDP-galactose → pmet_HMR_7367 | Golgi apparatus | - | B4GALT1 or B4GALT2 or B4GALT5 or B4GALT3 | -
arm_HMR_7368: (arm) | keratan sulfate I biosynthesis, precursor 33 + UDP-N-acetylglucosamine → pmet_HMR_7368 | Golgi apparatus | - | B3GNT2 or B3GNT1 [B4GAT1] or B3GNTL1 or B3GNT8 or B3GNT3 | -
arm_HMR_7369: (arm) | keratan sulfate I biosynthesis, precursor 34 + PAPS → pmet_HMR_7369 | Golgi apparatus | - | CHST5 or CHST4 or CHST2 or CHST6 | -
arm_HMR_7370: (arm) | keratan sulfate I biosynthesis, precursor 35 + UDP-galactose → pmet_HMR_7370 | Golgi apparatus | - | B4GALT1 or B4GALT2 or B4GALT5 or B4GALT3 | -
arm_HMR_7371: (arm) | keratan sulfate I biosynthesis, precursor 36 + PAPS → pmet_HMR_7371 | Golgi apparatus | - | CHST3 or CHST7 | -
arm_HMR_7442: (arm) | CMP-N-acetylneuraminate + core 2 → pmet_HMR_7442 | Golgi apparatus | - | ST3GAL1 or ST3GAL4 or ST3GAL2 | -
arm_HMR_7443: (arm) | keratan sulfate II biosynthesis, precursor 1 + UDP-galactose → pmet_HMR_7443 | Golgi apparatus | - | B4GALT1 or B4GALT2 or B4GALT5 or B4GALT3 | -
arm_HMR_7444: (arm) | keratan sulfate II biosynthesis, precursor 2 + UDP-N-acetylglucosamine → pmet_HMR_7444 | Golgi apparatus | - | B3GNT2 or B3GNT1 [B4GAT1] or B3GNTL1 or B3GNT8 or B3GNT3 | -
arm_HMR_7445: (arm) | keratan sulfate II biosynthesis, precursor 3 + UDP-galactose → pmet_HMR_7445 | Golgi apparatus | - | B4GALT1 or B4GALT2 or B4GALT5 or B4GALT3 | -
arm_HMR_7446: (arm) | keratan sulfate II biosynthesis, precursor 4 + UDP-N-acetylglucosamine → pmet_HMR_7446 | Golgi apparatus | - | B3GNT2 or B3GNT1 [B4GAT1] or B3GNTL1 or B3GNT8 or B3GNT3 | -
arm_HMR_7447: (arm) | keratan sulfate II biosynthesis, precursor 5 + PAPS → pmet_HMR_7447 | Golgi apparatus | - | CHST5 or CHST4 or CHST2 or CHST6 | -
arm_HMR_7448: (arm) | keratan sulfate II biosynthesis, precursor 6 + UDP-galactose → pmet_HMR_7448 | Golgi apparatus | - | B4GALT1 or B4GALT2 or B4GALT5 or B4GALT3 | -
arm_HMR_7449: (arm) | keratan sulfate II biosynthesis, precursor 7 + UDP-N-acetylglucosamine → pmet_HMR_7449 | Golgi apparatus | - | B3GNT2 or B3GNT1 [B4GAT1] or B3GNTL1 or B3GNT8 or B3GNT3 | -
arm_HMR_7450: (arm) | keratan sulfate II biosynthesis, precursor 8 + PAPS → pmet_HMR_7450 | Golgi apparatus | - | CHST5 or CHST4 or CHST2 or CHST6 | -
arm_HMR_7451: (arm) | keratan sulfate II biosynthesis, precursor 9 + UDP-galactose → pmet_HMR_7451 | Golgi apparatus | - | B4GALT1 or B4GALT2 or B4GALT5 or B4GALT3 | -
arm_HMR_7452: (arm) | keratan sulfate II biosynthesis, precursor 10 + PAPS → pmet_HMR_7452 | Golgi apparatus | - | CHST3 or CHST7 | -
arm_HMR_7471: (arm) | core 4 + 2 UDP-galactose → pmet_HMR_7471 | Golgi apparatus | - | B4GALT1 or B4GALT2 or B4GALT5 or B4GALT3 | -
arm_HMR_7472: (arm) | CMP-N-acetylneuraminate + keratan sulfate II (core 4-linked), biosynthesis, precursor 1 → pmet_HMR_7472 | Golgi apparatus | - | ST3GAL1 or ST3GAL4 or ST3GAL2 | -
arm_HMR_7473: (arm) | keratan sulfate II (core 4-linked), biosynthesis, precursor 2 + UDP-N-acetylglucosamine → pmet_HMR_7473 | Golgi apparatus | - | B3GNT2 or B3GNT1 [B4GAT1] or B3GNTL1 or B3GNT8 or B3GNT3 | -
arm_HMR_7474: (arm) | keratan sulfate II (core 4-linked), biosynthesis, precursor 3 + UDP-galactose → pmet_HMR_7474 | Golgi apparatus | - | B4GALT1 or B4GALT2 or B4GALT5 or B4GALT3 | -
arm_HMR_7475: (arm) | keratan sulfate II (core 4-linked), biosynthesis, precursor 4 + UDP-N-acetylglucosamine → pmet_HMR_7475 | Golgi apparatus | - | B3GNT2 or B3GNT1 [B4GAT1] or B3GNTL1 or B3GNT8 or B3GNT3 | -
arm_HMR_7476: (arm) | keratan sulfate II (core 4-linked), biosynthesis, precursor 5 + PAPS → pmet_HMR_7476 | Golgi apparatus | - | CHST5 or CHST4 or CHST2 or CHST6 | -
arm_HMR_7477: (arm) | keratan sulfate II (core 4-linked), biosynthesis, precursor 6 + UDP-galactose → pmet_HMR_7477 | Golgi apparatus | - | B4GALT1 or B4GALT2 or B4GALT5 or B4GALT3 | -
arm_HMR_7478: (arm) | keratan sulfate II (core 4-linked), biosynthesis, precursor 7 + UDP-N-acetylglucosamine → pmet_HMR_7478 | Golgi apparatus | - | B3GNT2 or B3GNT1 [B4GAT1] or B3GNTL1 or B3GNT8 or B3GNT3 | -
arm_HMR_7479: (arm) | keratan sulfate II (core 4-linked), biosynthesis, precursor 8 + PAPS → pmet_HMR_7479 | Golgi apparatus | - | CHST5 or CHST4 or CHST2 or CHST6 | -
arm_HMR_7480: (arm) | keratan sulfate II (core 4-linked), biosynthesis, precursor 9 + UDP-galactose → pmet_HMR_7480 | Golgi apparatus | - | B4GALT1 or B4GALT2 or B4GALT5 or B4GALT3 | -
arm_HMR_7481: (arm) | keratan sulfate II (core 4-linked), biosynthesis, precursor 10 + PAPS → pmet_HMR_7481 | Golgi apparatus | - | CHST3 or CHST7 | -
arm_HMR_7373: (arm) | H2O + keratan sulfate I → pmet_HMR_7373 | extracellular | - | FUCA2 or FUCA1 | -
HMR_7373No1: (No1) | 1.62443e-05 prot_Q9BTY2 + pmet_HMR_7373 → 6-deoxy-L-galactose + keratan sulfate I, degradation product 1 | extracellular | - | - | -
HMR_7373No2: (No2) | 1.62443e-05 prot_P04066 + pmet_HMR_7373 → 6-deoxy-L-galactose + keratan sulfate I, degradation product 1 | extracellular | - | - | -
arm_HMR_7375: (arm) | H2O + keratan sulfate I → pmet_HMR_7375 | lysosome | - | FUCA2 or FUCA1 | -
arm_HMR_7378: (arm) | H2O + keratan sulfate I, degradation product 3 → pmet_HMR_7378 | lysosome | - | CTSA or GALNS or GLB1 or NEU1 | -
arm_HMR_7379: (arm) | H2O + keratan sulfate I, degradation product 4 → pmet_HMR_7379 | lysosome | - | CTSA or GALNS or GLB1 or NEU1 | -
arm_HMR_7380: (arm) | 2 H2O + keratan sulfate I, degradation product 5 → pmet_HMR_7380 | lysosome | - | CTSA or GALNS or GLB1 or NEU1 | -
arm_HMR_7382: (arm) | 3 H2O + keratan sulfate I, degradation product 6 → pmet_HMR_7382 | lysosome | - | HEXB or HEXDC or HEXA | -
arm_HMR_7383: (arm) | 2 H2O + keratan sulfate I, degradation product 7 → pmet_HMR_7383 | lysosome | - | HEXB or HEXDC or HEXA | -
arm_HMR_7384: (arm) | H2O + keratan sulfate I, degradation product 8 → pmet_HMR_7384 | lysosome | - | CTSA or GALNS or GLB1 or NEU1 | -
arm_HMR_7386: (arm) | H2O + keratan sulfate I, degradation product 10 → pmet_HMR_7386 | lysosome | - | HEXB or HEXDC or HEXA | -
arm_HMR_7387: (arm) | 2 H2O + keratan sulfate I, degradation product 9 → pmet_HMR_7387 | lysosome | - | HEXB or HEXDC or HEXA | -
arm_HMR_7388: (arm) | H2O + keratan sulfate I, degradation product 11 → pmet_HMR_7388 | lysosome | - | CTSA or GALNS or GLB1 or NEU1 | -
arm_HMR_7390: (arm) | H2O + keratan sulfate I, degradation product 13 → pmet_HMR_7390 | lysosome | - | HEXB or HEXDC or HEXA | -
arm_HMR_7391: (arm) | 2 H2O + keratan sulfate I, degradation product 12 → pmet_HMR_7391 | lysosome | - | HEXB or HEXDC or HEXA | -
arm_HMR_7392: (arm) | H2O + keratan sulfate I, degradation product 14 → pmet_HMR_7392 | lysosome | - | CTSA or GALNS or GLB1 or NEU1 | -
arm_HMR_7394: (arm) | H2O + keratan sulfate I, degradation product 16 → pmet_HMR_7394 | lysosome | - | HEXB or HEXDC or HEXA | -
arm_HMR_7395: (arm) | 2 H2O + keratan sulfate I, degradation product 15 → pmet_HMR_7395 | lysosome | - | HEXB or HEXDC or HEXA | -
arm_HMR_7396: (arm) | H2O + keratan sulfate I, degradation product 17 → pmet_HMR_7396 | lysosome | - | CTSA or GALNS or GLB1 or NEU1 | -
arm_HMR_7398: (arm) | 2 H2O + keratan sulfate I, degradation product 18 → pmet_HMR_7398 | lysosome | - | HEXB or HEXDC or HEXA | -
arm_HMR_7399: (arm) | H2O + keratan sulfate I, degradation product 19 → pmet_HMR_7399 | lysosome | - | HEXB or HEXDC or HEXA | -
arm_HMR_7400: (arm) | H2O + keratan sulfate I, degradation product 20 → pmet_HMR_7400 | lysosome | - | CTSA or GALNS or GLB1 or NEU1 | -
arm_HMR_7402: (arm) | H2O + keratan sulfate I, degradation product 22 → pmet_HMR_7402 | lysosome | - | HEXB or HEXDC or HEXA | -
arm_HMR_7403: (arm) | 2 H2O + keratan sulfate I, degradation product 21 → pmet_HMR_7403 | lysosome | - | HEXB or HEXDC or HEXA | -
arm_HMR_7404: (arm) | H2O + keratan sulfate I, degradation product 23 → pmet_HMR_7404 | lysosome | - | CTSA or GALNS or GLB1 or NEU1 | -
arm_HMR_7406: (arm) | H2O + keratan sulfate I, degradation product 25 → pmet_HMR_7406 | lysosome | - | HEXB or HEXDC or HEXA | -
arm_HMR_7407: (arm) | 2 H2O + keratan sulfate I, degradation product 24 → pmet_HMR_7407 | lysosome | - | HEXB or HEXDC or HEXA | -
arm_HMR_7408: (arm) | H2O + keratan sulfate I, degradation product 26 → pmet_HMR_7408 | lysosome | - | CTSA or GALNS or GLB1 or NEU1 | -
arm_HMR_7410: (arm) | H2O + keratan sulfate I, degradation product 28 → pmet_HMR_7410 | lysosome | - | HEXB or HEXDC or HEXA | -
arm_HMR_7411: (arm) | 2 H2O + keratan sulfate I, degradation product 27 → pmet_HMR_7411 | lysosome | - | HEXB or HEXDC or HEXA | -
arm_HMR_7412: (arm) | H2O + keratan sulfate I, degradation product 29 → pmet_HMR_7412 | lysosome | - | CTSA or GALNS or GLB1 or NEU1 | -
arm_HMR_7414: (arm) | H2O + keratan sulfate I, degradation product 31 → pmet_HMR_7414 | lysosome | - | HEXB or HEXDC or HEXA | -
arm_HMR_7415: (arm) | 2 H2O + keratan sulfate I, degradation product 30 → pmet_HMR_7415 | lysosome | - | HEXB or HEXDC or HEXA | -
arm_HMR_7416: (arm) | H2O + keratan sulfate I, degradation product 32 → pmet_HMR_7416 | lysosome | - | CTSA or GALNS or GLB1 or NEU1 | -
arm_HMR_7418: (arm) | 2 H2O + keratan sulfate I, degradation product 33 → pmet_HMR_7418 | lysosome | - | HEXB or HEXDC or HEXA | -
arm_HMR_7419: (arm) | H2O + keratan sulfate I, degradation product 34 → pmet_HMR_7419 | lysosome | - | HEXB or HEXDC or HEXA | -
arm_HMR_7420: (arm) | H2O + keratan sulfate I, degradation product 35 → pmet_HMR_7420 | lysosome | - | CTSA or GALNS or GLB1 or NEU1 | -
arm_HMR_7422: (arm) | H2O + keratan sulfate I, degradation product 37 → pmet_HMR_7422 | lysosome | - | HEXB or HEXDC or HEXA | -